1496.5983.PATRIC.KEGGprot.bhi (csbl/cdifficile_diet_interactions): Valine, leucine and isoleucine degradation
Organism: an organism or community that the file does not name
6 reactions and 3 genes.
The model file names no subsystems; reactions are grouped by the subsystem or pathway that their identifiers have in BiGG, VMH, KEGG or MetaCyc, so a group may be only a fragment of its pathway.
The model names genes by KEGG entries, such as cdc:CD196_2070. These are probably homologs, not this organism's own genes.

1. (S)-Methylmalonate semialdehyde:NAD+ oxidoreductase (rxn32720_c), EC 1.2.1.3
   3-Oxo-2-methylpropanoate + H2O + NAD <=> Methylmalonate + NADH + 2 H+  (cytosol)
   Genes: cdc:CD196_2070

2. Isovaleryl-Coa Dehydrogenase (rxn27956_c), EC 1.3.8.4, 1.3.99.10, 1.3.99.3
   Isovaleryl-CoA + FAD <=> Dimethylacryloyl-CoA + FADH2  (cytosol)
   Genes: psyt:DSAG12_01122

3. 3-methyl-2-oxobutanoate dehydrogenase, 4-Methyl-2-oxopentanoate transforming (rxn35554_c), EC 1.2.4.4
   4MOP + TPP + H+ <=> 3-Methyl-1-hydroxybutyl-TPP + CO2  (cytosol)
   Genes: vbs:EGM51_15505

4. 3-methyl-2-oxobutanoate dehydrogenase, 3-Methyl-2-oxopentanoate transforming (rxn35553_c), EC 1.2.4.4
   3MOP + TPP + H+ <=> 2-Methyl-1-hydroxybutyl-TPP + CO2  (cytosol)
   Genes: vbs:EGM51_15505

5. 3-methyl-2-oxobutanoate dehydrogenase, 2-Methyl-1-hydroxypropyl-ThPP transforming (rxn35551_c), EC 1.2.4.4
   2-Methyl-1-hydroxypropyl-TPP + Lipoamide <=> TPP + S-(2-Methylpropionyl)-dihydrolipoamide  (cytosol)
   Genes: vbs:EGM51_15505

6. 3-methyl-2-oxobutanoate dehydrogenase (rxn35549_c), EC 1.2.4.4
   TPP + H+ + 3-Methyl-2-oxobutanoate <=> CO2 + 2-Methyl-1-hydroxypropyl-TPP  (cytosol)
   Genes: vbs:EGM51_15505

Genes: cdc:CD196_2070, vbs:EGM51_15505, psyt:DSAG12_01122